One subsystem of Brucella_melitensis_16M_SEED_model (yw595/SEED), a genome-scale metabolic model of Brucella melitensis: 11 reactions and 11 genes.

- 2 H+ + Siroheme ⇌ Sirohydrochlorin + Fe2+ in the cytosol. S-Adenosyl-L-methionine:uroporphyrin-III C-methyltransferase (EC 4.99.1.4), encoded by peg.1767.
- Protoporphyrin + Fe2+ ⇌ Heme + 2 H+ in the cytosol. Protoporphyrin ferro-lyase (EC 4.99.1.1), encoded by peg.2077.
- Glycine + H+ + Succinyl-CoA → CoA + CO2 + 5-Aminolevulinate in the cytosol. Succinyl-CoA:glycine C-succinyl-transferase(decarboxylating) (EC 2.3.1.37), encoded by peg.1603.
- 2 5-Aminolevulinate → 2 H2O + H+ + Porphobilinogen in the cytosol. 5-Aminolevulinate hydro-lyase(adding 5-aminolevulinate and (EC 4.2.1.24), encoded by peg.1196.
- H2O + 4 Porphobilinogen → 4 NH3 + Hydroxymethylbilane in the cytosol. Porphobilinogen ammonia-lyase (polymerizing) (EC 4.3.1.8), encoded by peg.176.
- Hydroxymethylbilane ⇌ H2O + UroporphyrinogenIII in the cytosol. Hydroxymethylbilane hydro-lyase(cyclizing) (EC 4.2.1.75), encoded by peg.177.
- 4 H+ + UroporphyrinogenIII ⇌ 4 CO2 + CoproporphyrinogenIII in the cytosol. Uroporphyrinogen-III carboxy-lyase (EC 4.1.1.37), encoded by peg.1.
- O2 + 2 H+ + CoproporphyrinogenIII ⇌ 2 H2O + 2 CO2 + ProtoporphyrinogenIX in the cytosol. Coproporphyrinogen:oxygen oxidoreductase(decarboxylating) (EC 1.3.3.3), encoded by peg.466.
- 2 S-Adenosyl-L-methionine + CoproporphyrinogenIII ⇌ 2 CO2 + 2 L-Methionine + ProtoporphyrinogenIX + 2 5'-Deoxyadenosine in the cytosol. coproporphyrinogen-III:S-adenosyl-L-methionine (EC 1.3.99.22), encoded by (peg.1292) or (peg.2155).
- 2 S-Adenosyl-L-methionine + UroporphyrinogenIII ⇌ 2 S-Adenosyl-homocysteine + 2 H+ + Precorrin 2 in the cytosol. S-Adenosyl-L-methionine:uroporphyrin-III C-methyltransferase (EC 2.1.1.107), encoded by (peg.1767) or (peg.703).
- 4 H+ + UroporphyrinogenI ⇌ 4 CO2 + CoproporphyrinogenI in the cytosol. Uroporphyrinogen I carboxy-lyase (EC 4.1.1.37), encoded by peg.1.

Subsystem: Heme and Siroheme Biosynthesis